Phosphonate and phosphinate metabolism - Enterobacteriaceae bacterium bta3-1
KEGG pathway ebb00440
Organism: Enterobacteriaceae bacterium bta3-1 (Prokaryotes > Bacteria > Enterobacteria > unclassified Enterobacteriaceae)
Projected from a reference pathway through KEGG orthologs, so not all of it need apply to this organism.
Only part of this genome's gene assignments is listed here.
Class: Metabolism > Metabolism of other amino acids

Natural products containing carbon-phosphorous bonds, so-called C-P compounds, are derivatives of phosphonate and phosphinate with substitution of alkyl group for hydrogen of phosphorus-hydrogen bonds. C-P compounds have been found in many organisms, but only protists and bacteria, mostly Actinobacteria, have biosynthetic capacity. A common reaction in the biosynthetic pathway is C-P bond forming reaction from phosphoenolpyruvate (PEP) to phosphonopyruvate (PnPy) catalyzed by PEP phosphomutase. 2-Aminoethylphosphonate (AEP) is the most abundant C-P compound in the natural world. AEP derivatives include phosphonoprotein, phosphonoglycan, and phosphonolipid. Other known C-P compounds are bioactive substances used in medicine (antibiotics) and agriculture (herbicide) such as fosfomycin, FR-33289, rhizocticin, and bialaphos.

## Reactions
* Methylphosphonate => alpha-D-Ribose 1-methylphosphonate 5-triphosphate. ATP + Methylphosphonate <=> alpha-D-Ribose 1-methylphosphonate 5-triphosphate + Adenine (R10185, EC 2.7.8.37). Catalysed by alpha-D-ribose 1-methylphosphonate 5-triphosphate synthase subunit PhnL: phnL (F652_3952); alpha-D-ribose 1-methylphosphonate 5-triphosphate synthase subunit PhnI: phnI (F652_3955); alpha-D-ribose 1-methylphosphonate 5-triphosphate synthase subunit PhnH: phnH (F652_3956); alpha-D-ribose 1-methylphosphonate 5-triphosphate synthase subunit PhnG: phnG (F652_3957).
* alpha-D-Ribose 1-methylphosphonate 5-triphosphate => alpha-D-Ribose 1-methylphosphonate 5-phosphate. alpha-D-Ribose 1-methylphosphonate 5-triphosphate + H2O <=> alpha-D-Ribose 1-methylphosphonate 5-phosphate + Diphosphate (R10186, EC 3.6.1.63). Catalysed by alpha-D-ribose 1-methylphosphonate 5-triphosphate diphosphatase: F652_3951.
* alpha-D-Ribose 1-methylphosphonate 5-phosphate => Methane + alpha-D-Ribose 1,2-cyclic phosphate 5-phosphate. alpha-D-Ribose 1-methylphosphonate 5-phosphate + S-Adenosyl-L-methionine + Reduced acceptor <=> alpha-D-Ribose 1,2-cyclic phosphate 5-phosphate + Methane + L-Methionine + 5'-Deoxyadenosine + Acceptor (R10204, EC 4.7.1.1). Catalysed by alpha-D-ribose 1-methylphosphonate 5-phosphate C-P lyase: phnJ (F652_3954).
* alpha-D-Ribose 1,2-cyclic phosphate 5-phosphate => D-Ribose 1,5-bisphosphate. alpha-D-Ribose 1,2-cyclic phosphate 5-phosphate + H2O <=> D-Ribose 1,5-bisphosphate (R10205, EC 3.1.4.55). Catalysed by phosphoribosyl 1,2-cyclic phosphate phosphodiesterase: phnP (F652_3948).
* 2-Aminoethylphosphonate => 2-Acetamidoethylphosphonate. Acetyl-CoA + 2-Aminoethylphosphonate <=> 2-Acetamidoethylphosphonate + CoA (R11479, EC 2.3.1.280). Catalysed by (aminoalkyl)phosphonate N-acetyltransferase / [protein]-L-lysine N-acetyltransferase: phnO (F652_3949).
